Nucleotide metabolism - Mycolicibacterium frederiksbergense
KEGG pathway mfre01232
Organism: Mycolicibacterium frederiksbergense (Prokaryotes > Bacteria > Actinomycetota > Mycolicibacterium)
Derived from the reference map by orthology, which does not show that the pathway is active here.
Only part of this genome's gene assignments is listed here.
Class: Pathway map

Deoxyribonucleotide biosynthesis, ADP/GDP/CDP/UDP => dATP/dGTP/dCTP/dUTP (module M00053, complete in this genome)
Step 1: ADP => dADP. dADP + Thioredoxin disulfide + H2O <=> Thioredoxin + ADP (R02017, EC 1.17.4.1). Catalysed by ribonucleoside-diphosphate reductase alpha chain: nrdE (EXE63_04555); ribonucleoside-diphosphate reductase beta chain: nrdF (EXE63_04480).
Step 2: dADP <=> dATP. ATP + dADP <=> ADP + dATP (R01137, EC 2.7.4.6). Catalysed by nucleoside-diphosphate kinase: EXE63_25360.
Step 3: New starting compound: GDP => dGDP. dGDP + Thioredoxin disulfide + H2O <=> GDP + Thioredoxin (R02019, EC 1.17.4.1). Catalysed by ribonucleoside-diphosphate reductase alpha chain: nrdE; ribonucleoside-diphosphate reductase beta chain: nrdF.
Step 4: dGDP <=> dGTP. ATP + dGDP <=> ADP + dGTP (R01857, EC 2.7.4.6). Catalysed by nucleoside-diphosphate kinase: EXE63_25360.
Step 5: New starting compound: CDP => dCDP. dCDP + Thioredoxin disulfide + H2O <=> Thioredoxin + CDP (R02024, EC 1.17.4.1). Catalysed by ribonucleoside-diphosphate reductase alpha chain: nrdE; ribonucleoside-diphosphate reductase beta chain: nrdF.
Step 6: dCDP <=> dCTP. ATP + dCDP <=> ADP + dCTP (R02326, EC 2.7.4.6). Catalysed by nucleoside-diphosphate kinase: EXE63_25360.
Step 7: New starting compound: UDP <=> dUDP. dUDP + Thioredoxin disulfide + H2O <=> Thioredoxin + UDP (R02018, EC 1.17.4.1). Catalysed by ribonucleoside-diphosphate reductase alpha chain: nrdE; ribonucleoside-diphosphate reductase beta chain: nrdF.
Step 8: dUDP <=> dUTP. ATP + dUDP <=> ADP + dUTP (R02331, EC 2.7.4.6). Catalysed by nucleoside-diphosphate kinase: EXE63_25360.

Adenine ribonucleotide biosynthesis, IMP => ADP,ATP (module M00049, complete in this genome)
Step 1: IMP => N6-(1,2-Dicarboxyethyl)-AMP. Reaction R01135.
Step 2: N6-(1,2-Dicarboxyethyl)-AMP => AMP. Reaction R01083.
Step 3: AMP <=> ADP. ATP + AMP <=> 2 ADP (R00127, EC 2.7.4.3). Catalysed by adenylate kinase: EXE63_09175.
Step 4: ADP <=> ATP. ATP + NDP <=> ADP + Nucleoside triphosphate (R00331, EC 2.7.4.6). Catalysed by nucleoside-diphosphate kinase: EXE63_25360.

Guanine ribonucleotide biosynthesis, IMP => GDP,GTP (module M00050, partly present)
Step 1: IMP => Xanthosine 5'-phosphate. Reaction R01130.
Step 2: Xanthosine 5'-phosphate => GMP. ATP + Xanthosine 5'-phosphate + Ammonia <=> AMP + Diphosphate + GMP (R01230, EC 6.3.5.2). Catalysed by GMP synthase (glutamine-hydrolysing): guaA (EXE63_08520). Alternatively: ATP + Xanthosine 5'-phosphate + L-Glutamine + H2O <=> AMP + Diphosphate + GMP + L-Glutamate (R01231, EC 6.3.5.2). Catalysed by GMP synthase (glutamine-hydrolysing): guaA.
Step 3: GMP <=> GDP. Reaction R00332.
Step 4: GDP <=> GTP. ATP + GDP <=> ADP + GTP (R00330, EC 2.7.4.6). Catalysed by nucleoside-diphosphate kinase: EXE63_25360.

Further reactions
dTDP <=> dTTP. ATP + dTDP <=> ADP + dTTP (R02093, EC 2.7.4.6). Catalysed by nucleoside-diphosphate kinase: EXE63_25360.
Adenosine => Inosine. Adenosine + H2O <=> Inosine + Ammonia (R01560, EC 3.5.4.4). Catalysed by purine-nucleoside/S-methyl-5'-thioadenosine phosphorylase / adenosine deaminase: pgeF (EXE63_27000).
Inosine <=> Hypoxanthine. Inosine + Orthophosphate <=> Hypoxanthine + alpha-D-Ribose 1-phosphate (R01863, EC 2.4.2.1). Catalysed by purine-nucleoside/S-methyl-5'-thioadenosine phosphorylase / adenosine deaminase: pgeF.
Hypoxanthine => Xanthine. Hypoxanthine + NAD+ + H2O <=> Xanthine + NADH + H+ (R01768, EC 1.17.1.4). Catalysed by xanthine dehydrogenase YagR molybdenum-binding subunit: EXE63_04450, EXE63_05240.
UDP <=> UTP. ATP + UDP <=> ADP + UTP (R00156, EC 2.7.4.6). Catalysed by nucleoside-diphosphate kinase: EXE63_25360.
CTP <=> CDP. ATP + CDP <=> ADP + CTP (R00570, EC 2.7.4.6). Catalysed by nucleoside-diphosphate kinase: EXE63_25360.
Guanosine <=> Guanine. Guanosine + Orthophosphate <=> Guanine + alpha-D-Ribose 1-phosphate (R02147, EC 2.4.2.1). Catalysed by purine-nucleoside/S-methyl-5'-thioadenosine phosphorylase / adenosine deaminase: pgeF.
Hypoxanthine => IMP. IMP + Diphosphate <=> Hypoxanthine + 5-Phospho-alpha-D-ribose 1-diphosphate (R01132, EC 2.4.2.8). Catalysed by hypoxanthine phosphoribosyltransferase: hpt (EXE63_18345).
dGTP => Deoxyguanosine. dGTP + H2O <=> Deoxyguanosine + Triphosphate (R01856, EC 3.1.5.1). Catalysed by dGTPase: EXE63_26150.
Guanine => GMP. GMP + Diphosphate <=> Guanine + 5-Phospho-alpha-D-ribose 1-diphosphate (R01229, EC 2.4.2.8). Catalysed by hypoxanthine phosphoribosyltransferase: hpt.
Uracil => UMP. UMP + Diphosphate <=> Uracil + 5-Phospho-alpha-D-ribose 1-diphosphate (R00966, EC 2.4.2.9). Catalysed by pyrimidine operon attenuation protein / uracil phosphoribosyltransferase: pyrR (EXE63_30980).
CMP <=> CDP. ATP + CMP <=> ADP + CDP (R00512, EC 2.7.4.25). Catalysed by CMP/dCMP kinase: EXE63_27800.
dCMP <=> dCDP. ATP + dCMP <=> ADP + dCDP (R01665, EC 2.7.4.25). Catalysed by CMP/dCMP kinase: EXE63_27800.
Adenosine <=> Adenine. Adenosine + Orthophosphate <=> Adenine + alpha-D-Ribose 1-phosphate (R01561, EC 2.4.2.1). Catalysed by purine-nucleoside/S-methyl-5'-thioadenosine phosphorylase / adenosine deaminase: pgeF.
Xanthine => Xanthosine 5'-phosphate. Xanthosine 5'-phosphate + Diphosphate <=> Xanthine + 5-Phospho-alpha-D-ribose 1-diphosphate (R02142, EC 2.4.2.8). Catalysed by hypoxanthine phosphoribosyltransferase: hpt.
XTP => Xanthosine 5'-phosphate. XTP + H2O <=> Xanthosine 5'-phosphate + Diphosphate (R02720, EC 3.6.1.66). Catalysed by XTP/dITP diphosphohydrolase: rdgB (EXE63_23920).
dIDP <=> dITP. ATP + dIDP <=> ADP + dITP (R03530, EC 2.7.4.6). Catalysed by nucleoside-diphosphate kinase: EXE63_25360.
dITP => 2'-Deoxyinosine 5'-phosphate. dITP + H2O <=> 2'-Deoxyinosine 5'-phosphate + Diphosphate (R03531, EC 3.6.1.66). Catalysed by XTP/dITP diphosphohydrolase: rdgB.
IDP <=> ITP. ATP + IDP <=> ADP + ITP (R00722, EC 2.7.4.6). Catalysed by nucleoside-diphosphate kinase: EXE63_25360.
dAMP <=> dADP. ATP + dAMP <=> ADP + dADP (R01547, EC 2.7.4.3). Catalysed by adenylate kinase: EXE63_09175.

Modules complete in this genome
Adenine ribonucleotide biosynthesis, IMP => ADP,ATP (M00049)
Deoxyribonucleotide biosynthesis, ADP/GDP/CDP/UDP => dATP/dGTP/dCTP/dUTP (M00053)
Pyrimidine deoxyribonucleotide biosynthesis, UDP => dTTP (M00938)
